SRR9275425.asm1 (Gibbons-Lab/2021_microbiome_course_data): Glycerophospholipid metabolism
Organism: an organism or community that the file does not name
95 reactions and 10 genes.
The model file names no subsystems; reactions are grouped by the subsystem or pathway that their identifiers have in BiGG, VMH, KEGG or MetaCyc, so a group may be only a fragment of its pathway.

1. 2-acyl-glycerophospho-ethanolamine acyltransferase (n-C14:0) (2AGPEAT140)
   2-Acyl-sn-glycero-3-phosphoethanolamine (n-C14:0) + ATP + Tetradecanoate (n-C14:0) => AMP + Phosphatidylethanolamine (ditetradecanoyl, n-C14:0) + Diphosphate  (cytosol)
   Genes: k141_58_43

2. 2-acyl-glycerophospho-ethanolamine acyltransferase (n-C16:0) (2AGPEAT160), EC 2.3.1.40
   2-Acyl-sn-glycero-3-phosphoethanolamine (n-C16:0) + ATP + Hexadecanoate (n-C16:0) => AMP + Phosphatidylethanolamine (dihexadecanoyl, n-C16:0) + Diphosphate  (cytosol)
   Genes: k141_58_43

3. 2-acyl-glycerophospho-ethanolamine acyltransferase (n-C18:0) (2AGPEAT180), EC 2.3.1.40
   2-Acyl-sn-glycero-3-phosphoethanolamine (n-C18:0) + ATP + Octadecanoate (n-C18:0) => AMP + Phosphatidylethanolamine (dioctadecanoyl, n-C18:0) + Diphosphate  (cytosol)
   Genes: k141_58_43

4. 2-acyl-glycerophospho-ethanolamine acyltransferase (n-C18:1) (2AGPEAT181)
   2-Acyl-sn-glycero-3-phosphoethanolamine (n-C18:1) + ATP + Octadecenoate (n-C18:1) => AMP + Phosphatidylethanolamine (dioctadec-11-enoyl, n-C18:1) + Diphosphate  (cytosol)
   Genes: k141_58_43

5. 2-acyl-glycerophospho-glycerol acyltransferase (n-C14:0) (2AGPGAT140)
   2-Acyl-sn-glycero-3-phosphoglycerol (n-C14:0) + ATP + Tetradecanoate (n-C14:0) => AMP + Phosphatidylglycerol (ditetradecanoyl, n-C14:0) + Diphosphate  (cytosol)
   Genes: k141_58_43

6. 2-acyl-glycerophospho-glycerol acyltransferase (n-C16:0) (2AGPGAT160)
   2-Acyl-sn-glycero-3-phosphoglycerol (n-C16:0) + ATP + Hexadecanoate (n-C16:0) => AMP + Phosphatidylglycerol (dihexadecanoyl, n-C16:0) + Diphosphate  (cytosol)
   Genes: k141_58_43

7. Cardiolipin synthase (n-C16:0) (CLPNS160)
   2 Phosphatidylglycerol (dihexadecanoyl, n-C16:0) <=> Cardiolipin (tetrahexadecanoyl, n-C16:0) + Glycerol  (cytosol)

8. CLS
   CDP-1,2-dihexadecanoylglycerol + Phosphatidylglycerol (dihexadecanoyl, n-C16:0) <=> Cardiolipin (tetrahexadecanoyl, n-C16:0) + CMP + H+  (cytosol)

9. 2-acyl-glycerophospho-glycerol acyltransferase (n-C18:0) (2AGPGAT180)
   2-Acyl-sn-glycero-3-phosphoglycerol (n-C18:0) + ATP + Octadecanoate (n-C18:0) => AMP + Phosphatidylglycerol (dioctadecanoyl, n-C18:0) + Diphosphate  (cytosol)
   Genes: k141_58_43

10. 2-acyl-glycerophospho-glycerol acyltransferase (n-C18:1) (2AGPGAT181)
   2-Acyl-sn-glycero-3-phosphoglycerol (n-C18:1) + ATP + Octadecenoate (n-C18:1) => AMP + Phosphatidylglycerol (dioctadec-11-enoyl, n-C18:1) + Diphosphate  (cytosol)
   Genes: k141_58_43

11. Acyl-(acyl carrier protein):phosphate acyltransferase (C12:0) (ACPPAT120)
   Dodecanoyl-ACP (n-C12:0ACP) + H+ + Phosphate => Acyl carrier protein + Dodecanoly-phosphate (n-C12:0)  (cytosol)

12. Acylphosphatase (C12:0) (APH120)
   Dodecanoly-phosphate (n-C12:0) + H2O => Dodecanoate (n-C12:0) + 2 H+ + Phosphate  (cytosol)
   Genes: k141_21_3

13. 2-acyl-glycerophospho-ethanolamine acyltransferase (n-C12:0) (2AGPEAT120)
   2-Acyl-sn-glycero-3-phosphoethanolamine (n-C12:0) + ATP + Dodecanoate (n-C12:0) => AMP + Phosphatidylethanolamine (didodecanoyl, n-C12:0) + Diphosphate  (cytosol)
   Genes: k141_58_43

14. 2-acyl-glycerophospho-glycerol acyltransferase (n-C12:0) (2AGPGAT120)
   2-Acyl-sn-glycero-3-phosphoglycerol (n-C12:0) + ATP + Dodecanoate (n-C12:0) => AMP + Phosphatidylglycerol (didodecanoyl, n-C12:0) + Diphosphate  (cytosol)
   Genes: k141_58_43

15. Acyl-(acyl carrier protein):phosphate acyltransferase (C14:1) (ACPPAT141)
   H+ + Phosphate + Cis-tetradec-7-enoyl-[acyl-carrier protein] (n-C14:1) => Acyl carrier protein + Tetradecanoyl-phosphate (n-C14:1)  (cytosol)

16. Acylphosphatase (C14:1) (APH141)
   H2O + Tetradecanoyl-phosphate (n-C14:1) => 2 H+ + Phosphate + Tetradecenoate (n-C14:1)  (cytosol)
   Genes: k141_21_3

17. 2-acyl-glycerophospho-ethanolamine acyltransferase (n-C14:1) (2AGPEAT141)
   2-Acyl-sn-glycero-3-phosphoethanolamine (n-C14:1) + ATP + Tetradecenoate (n-C14:1) => AMP + Phosphatidylethanolamine (ditetradec-7-enoyl, n-C14:1) + Diphosphate  (cytosol)
   Genes: k141_58_43

18. 2-acyl-glycerophospho-glycerol acyltransferase (n-C14:1) (2AGPGAT141)
   2-Acyl-sn-glycero-3-phosphoglycerol (n-C14:1) + ATP + Tetradecenoate (n-C14:1) => AMP + Phosphatidylglycerol (ditetradec-7-enoyl, n-C14:1) + Diphosphate  (cytosol)
   Genes: k141_58_43

19. Acyl-(acyl carrier protein):phosphate acyltransferase (C16:1) (ACPPAT161)
   H+ + Cis-hexadec-9-enoyl-[acyl-carrier protein] (n-C16:1) + Phosphate => Acyl carrier protein + Hexadecanoyl-phosphate (n-C16:1)  (cytosol)

20. Acylphosphatase (C16:1) (APH161)
   H2O + Hexadecanoyl-phosphate (n-C16:1) => 2 H+ + Hexadecenoate (n-C16:1) + Phosphate  (cytosol)
   Genes: k141_21_3

21. 2-acyl-glycerophospho-ethanolamine acyltransferase (n-C16:1) (2AGPEAT161)
   2-Acyl-sn-glycero-3-phosphoethanolamine (n-C16:1) + ATP + Hexadecenoate (n-C16:1) => AMP + Phosphatidylethanolamine (dihexadec-9enoyl, n-C16:1) + Diphosphate  (cytosol)
   Genes: k141_58_43

22. 2-acyl-glycerophospho-glycerol acyltransferase (n-C16:1) (2AGPGAT161)
   2-Acyl-sn-glycero-3-phosphoglycerol (n-C16:1) + ATP + Hexadecenoate (n-C16:1) => AMP + Phosphatidylglycerol (dihexadec-9-enoyl, n-C16:1) + Diphosphate  (cytosol)
   Genes: k141_58_43

23. Aldose reductase (acetol) (ALR4x)
   Acetol cytosol + H+ + Nicotinamide adenine dinucleotide - reduced => (R)-Propane-1,2-diol + Nicotinamide adenine dinucleotide  (cytosol)
   Genes: k141_53_16

24. Diacylglycerol kinase (n-C14:0) (DAGK140)
   1,2-Diacyl-sn-glycerol (ditetradecanoyl, n-C14:0) + ATP => ADP + H+ + 1,2-ditetradecanoyl-sn-glycerol 3-phosphate  (cytosol)

25. CDP-diacylglycerol synthetase (n-C14:0) (DASYN140), EC 2.7.7.41
   CTP + H+ + 1,2-ditetradecanoyl-sn-glycerol 3-phosphate => CDP-1,2-ditetradecanoylglycerol + Diphosphate  (cytosol)
   Genes: k141_7_20

26. Phosphatidylglycerol synthase (n-C14:0) (PGSA140)
   CDP-1,2-ditetradecanoylglycerol + Glycerol 3-phosphate => CMP + H+ + Phosphatidylglycerophosphate (ditetradecanoyl, n-C14:0)  (cytosol)
   Genes: k141_11_49 or k141_55_11

27. Diacylglycerol kinase (n-C14:1) (DAGK141)
   1,2-Diacyl-sn-glycerol (ditetradec-7-enoyl, n-C14:1) + ATP => ADP + H+ + 1,2-ditetradec-7-enoyl-sn-glycerol 3-phosphate  (cytosol)

28. CDP-diacylglycerol synthetase (n-C14:1) (DASYN141), EC 2.7.7.41
   CTP + H+ + 1,2-ditetradec-7-enoyl-sn-glycerol 3-phosphate => CDP-1,2-ditetradec-7-enoylglycerol + Diphosphate  (cytosol)
   Genes: k141_7_20

29. Phosphatidylglycerol synthase (n-C14:1) (PGSA141)
   CDP-1,2-ditetradec-7-enoylglycerol + Glycerol 3-phosphate => CMP + H+ + Phosphatidylglycerophosphate (ditetradec-7-enoyl, n-C14:1)  (cytosol)
   Genes: k141_11_49 or k141_55_11

30. Diacylglycerol kinase (n-C16:0) (DAGK160), EC 2.7.1.107
   1,2-Diacyl-sn-glycerol (dihexadecanoyl, n-C16:0) + ATP => ADP + H+ + 1,2-dihexadecanoyl-sn-glycerol 3-phosphate  (cytosol)
   Genes: k141_42_41

31. CDP-diacylglycerol synthetase (n-C16:0) (DASYN160), EC 2.7.7.41
   CTP + H+ + 1,2-dihexadecanoyl-sn-glycerol 3-phosphate => CDP-1,2-dihexadecanoylglycerol + Diphosphate  (cytosol)
   Genes: k141_7_20

32. CDPPT160
   CDP-1,2-dihexadecanoylglycerol + Myo-Inositol => CMP + H+ + Phosphatidyl 1D myo inositol  (cytosol)

33. Phosphatidylglycerol synthase (n-C16:0) (PGSA160), EC 2.7.8.5
   CDP-1,2-dihexadecanoylglycerol + Glycerol 3-phosphate => CMP + H+ + Phosphatidylglycerophosphate (dihexadecanoyl, n-C16:0)  (cytosol)
   Genes: k141_11_49 or k141_55_11

34. Diacylglycerol kinase (n-C16:1) (DAGK161)
   1,2-Diacyl-sn-glycerol (dihexadec-9-enoyl, n-C16:1) + ATP => ADP + H+ + 1,2-dihexadec-9-enoyl-sn-glycerol 3-phosphate  (cytosol)

35. CDP-diacylglycerol synthetase (n-C16:1) (DASYN161), EC 2.7.7.41
   CTP + H+ + 1,2-dihexadec-9-enoyl-sn-glycerol 3-phosphate => CDP-1,2-dihexadec-9-enoylglycerol + Diphosphate  (cytosol)
   Genes: k141_7_20

36. Phosphatidylglycerol synthase (n-C16:1) (PGSA161), EC 2.7.8.5
   CDP-1,2-dihexadec-9-enoylglycerol + Glycerol 3-phosphate => CMP + H+ + Phosphatidylglycerophosphate (dihexadec-9-enoyl, n-C16:1)  (cytosol)
   Genes: k141_11_49 or k141_55_11

37. Diacylglycerol kinase (n-C18:0) (DAGK180)
   1,2-Diacyl-sn-glycerol (dioctadecanoyl, n-C18:0) + ATP => ADP + H+ + 1,2-dioctadecanoyl-sn-glycerol 3-phosphate  (cytosol)

38. CDP-diacylglycerol synthetase (n-C18:0) (DASYN180), EC 2.7.7.41
   CTP + H+ + 1,2-dioctadecanoyl-sn-glycerol 3-phosphate => CDP-1,2-dioctadecanoylglycerol + Diphosphate  (cytosol)
   Genes: k141_7_20

39. Phosphatidylglycerol synthase (n-C18:0) (PGSA180), EC 2.7.8.5
   CDP-1,2-dioctadecanoylglycerol + Glycerol 3-phosphate => CMP + H+ + Phosphatidylglycerophosphate (dioctadecanoyl, n-C18:0)  (cytosol)
   Genes: k141_11_49 or k141_55_11

40. Diacylglycerol kinase (n-C18:1) (DAGK181)
   1,2-Diacyl-sn-glycerol (dioctadec-11-enoyl, n-C18:1) + ATP => ADP + H+ + 1,2-dioctadec-11-enoyl-sn-glycerol 3-phosphate  (cytosol)

41. CDP-diacylglycerol synthetase (n-C18:1) (DASYN181), EC 2.7.7.41
   CTP + H+ + 1,2-dioctadec-11-enoyl-sn-glycerol 3-phosphate => CDP-1,2-dioctadec-11-enoylglycerol + Diphosphate  (cytosol)
   Genes: k141_7_20

42. Phosphatidylglycerol synthase (n-C18:1) (PGSA181), EC 2.7.8.5
   CDP-1,2-dioctadec-11-enoylglycerol + Glycerol 3-phosphate => CMP + H+ + Phosphatidylglycerophosphate (dioctadec-11-enoyl, n-C18:1)  (cytosol)
   Genes: k141_11_49 or k141_55_11

43. Glycerol 3 phosphate dehydrogenase  NAD (G3PD1ir), EC 1.1.1.8, 1.1.1.94
   Dihydroxyacetone phosphate + H+ + Nicotinamide adenine dinucleotide - reduced <=> Glycerol 3-phosphate + Nicotinamide adenine dinucleotide  (cytosol)
   Genes: k141_40_38

44. Glycerol-3-phosphate acyltransferase (C12:0) (G3PAT120), EC 2.3.1.15
   Dodecanoyl-ACP (n-C12:0ACP) + Glycerol 3-phosphate => 1-dodecanoyl-sn-glycerol 3-phosphate + Acyl carrier protein  (cytosol)

45. 1-tetradecanoyl-sn-glycerol 3-phosphate O-acyltransferase (n-C12:0) (AGPAT120), EC 2.3.1.51
   1-dodecanoyl-sn-glycerol 3-phosphate + Dodecanoyl-ACP (n-C12:0ACP) => Acyl carrier protein + 1,2-didodecanoyl-sn-glycerol 3-phosphate  (cytosol)
   Genes: k141_11_36

46. CDP-diacylglycerol synthetase (n-C12:0) (DASYN120), EC 2.7.7.41
   CTP + H+ + 1,2-didodecanoyl-sn-glycerol 3-phosphate => CDP-1,2-didodecanoylglycerol + Diphosphate  (cytosol)
   Genes: k141_7_20

47. Phosphatidylglycerol synthase (n-C12:0) (PGSA120), EC 2.7.8.5
   CDP-1,2-didodecanoylglycerol + Glycerol 3-phosphate => CMP + H+ + Phosphatidylglycerophosphate (didodecanoyl, n-C12:0)  (cytosol)
   Genes: k141_11_49 or k141_55_11

48. Glycerol-3-phosphate acyltransferase (C14:1) (G3PAT141), EC 2.3.1.15
   Glycerol 3-phosphate + Cis-tetradec-7-enoyl-[acyl-carrier protein] (n-C14:1) => 1-tetradec-7-enoyl-sn-glycerol 3-phosphate + Acyl carrier protein  (cytosol)

49. 1-tetradec-7-enoyl-sn-glycerol 3-phosphate O-acyltransferase (n-C14:1) (AGPAT141), EC 2.3.1.51
   1-tetradec-7-enoyl-sn-glycerol 3-phosphate + Cis-tetradec-7-enoyl-[acyl-carrier protein] (n-C14:1) => Acyl carrier protein + 1,2-ditetradec-7-enoyl-sn-glycerol 3-phosphate  (cytosol)
   Genes: k141_11_36

50. Glycerol-3-phosphate acyltransferase (C16:1) (G3PAT161), EC 2.3.1.15
   Glycerol 3-phosphate + Cis-hexadec-9-enoyl-[acyl-carrier protein] (n-C16:1) => 1-hexadec-9-enoyl-sn-glycerol 3-phosphate + Acyl carrier protein  (cytosol)

51. 1-hexadec-7-enoyl-sn-glycerol 3-phosphate O-acyltransferase (n-C16:1) (AGPAT161), EC 2.3.1.51
   1-hexadec-9-enoyl-sn-glycerol 3-phosphate + Cis-hexadec-9-enoyl-[acyl-carrier protein] (n-C16:1) => Acyl carrier protein + 1,2-dihexadec-9-enoyl-sn-glycerol 3-phosphate  (cytosol)
   Genes: k141_11_36

52. Glycerophosphodiester phosphodiesterase (Glycerophosphocholine) (GPDDA1), EC 3.1.4.2, 3.1.4.46
   Sn-Glycero-3-phosphocholine + H2O => Choline + Glycerol 3-phosphate + H+  (cytosol)
   Genes: k141_30_13

53. Glycerophosphodiester phosphodiesterase (Glycerophosphoethanolamine) (GPDDA2), EC 3.1.4.2, 3.1.4.46
   Sn-Glycero-3-phosphoethanolamine + H2O => Ethanolamine + Glycerol 3-phosphate + H+  (cytosol)
   Genes: k141_30_13

54. Glycerophosphodiester phosphodiesterase (Glycerophosphoserine) (GPDDA3), EC 3.1.4.46
   Glycerophosphoserine + H2O => Glycerol 3-phosphate + H+ + L-Serine  (cytosol)
   Genes: k141_30_13

55. Glycerophosphodiester phosphodiesterase (Glycerophosphoinositol) (GPDDA5), EC 3.1.4.44
   Sn-Glycero-3-phospho-1-inositol + H2O => Glycerol 3-phosphate + H+ + Myo-Inositol  (cytosol)
   Genes: k141_30_13

56. Lysophospholipase L2 (2-acylglycerophosphoglycerol, n-C14:1) (LPLIPAL2G141)
   2-Acyl-sn-glycero-3-phosphoglycerol (n-C14:1) + H2O => Glycerophosphoglycerol + H+ + Tetradecenoate (n-C14:1)  (cytosol)

57. Glycerophosphodiester phosphodiesterase (Glycerophosphoglycerol) (GPDDA4), EC 3.1.4.46
   Glycerophosphoglycerol + H2O => Glycerol 3-phosphate + Glycerol + H+  (cytosol)
   Genes: k141_30_13

58. Lysophospholipase L2 (2-acylglycerophosphoglycerol, n-C16:1) (LPLIPAL2G161)
   2-Acyl-sn-glycero-3-phosphoglycerol (n-C16:1) + H2O => Glycerophosphoglycerol + H+ + Hexadecenoate (n-C16:1)  (cytosol)

59. Phosphatidate phosphatase (periplasmic, n-C14:1) (PAPA141pp)
   H2O + 1,2-ditetradec-7-enoyl-sn-glycerol 3-phosphate => 1,2-Diacyl-sn-glycerol (ditetradec-7-enoyl, n-C14:1) + Phosphate  (periplasm)

60. Phosphatidate phosphatase (periplasmic, n-C16:0) (PAPA160pp), EC 3.1.3.4
   H2O + 1,2-dihexadecanoyl-sn-glycerol 3-phosphate => 1,2-Diacyl-sn-glycerol (dihexadecanoyl, n-C16:0) + Phosphate  (periplasm)

61. Phosphatidate phosphatase (periplasmic, n-C16:1) (PAPA161pp)
   H2O + 1,2-dihexadec-9-enoyl-sn-glycerol 3-phosphate => 1,2-Diacyl-sn-glycerol (dihexadec-9-enoyl, n-C16:1) + Phosphate  (periplasm)

62. Phosphatidylglycerol phosphate phosphatase (periplasm, n-C14:0) (PGPP120pp), EC 3.1.3.27
   H2O + Phosphatidylglycerophosphate (didodecanoyl, n-C12:0) => Phosphatidylglycerol (didodecanoyl, n-C12:0) + Phosphate  (periplasm)

63. Phospholipase A1 (phosphatidylglycerol, n-C12:0) (periplasm) (PLIPA1G120pp)
   H2O + Phosphatidylglycerol (didodecanoyl, n-C12:0) => 2-Acyl-sn-glycero-3-phosphoglycerol (n-C12:0) + Dodecanoate (n-C12:0) + H+  (periplasm)

64. Phospholipase A2 (phosphatidylglycerol, n-C12:0) (periplasm) (PLIPA2G120pp)
   H2O + Phosphatidylglycerol (didodecanoyl, n-C12:0) => 1-Acyl-sn-glycero-3-phosphoglycerol (n-C12:0) + Dodecanoate (n-C12:0) + H+  (periplasm)

65. Lysophospholipase L1 (2-acylglycerophosphoglycerol, n-C12:0) (periplasm) (LPLIPAL1G120pp)
   1-Acyl-sn-glycero-3-phosphoglycerol (n-C12:0) + H2O => Dodecanoate (n-C12:0) + Glycerophosphoglycerol + H+  (periplasm)

66. Phosphatidylglycerol phosphate phosphatase (periplasm, n-C14:0) (PGPP140pp)
   H2O + Phosphatidylglycerophosphate (ditetradecanoyl, n-C14:0) => Phosphatidylglycerol (ditetradecanoyl, n-C14:0) + Phosphate  (periplasm)

67. Cardiolipin synthase (periplasmic, n-C14:0) (CLPNS140pp)
   2 Phosphatidylglycerol (ditetradecanoyl, n-C14:0) <=> Cardiolipin (tetratetradecanoyl, n-C14:0) + Glycerol  (periplasm)

68. Cardiolipin hydrolase (periplasm, n-C14:0) (CLPNH140pp)
   Cardiolipin (tetratetradecanoyl, n-C14:0) + H2O => H+ + 1,2-ditetradecanoyl-sn-glycerol 3-phosphate + Phosphatidylglycerol (ditetradecanoyl, n-C14:0)  (periplasm)

69. Phosphatidate phosphatase (periplasmic, n-C14:0) (PAPA140pp)
   H2O + 1,2-ditetradecanoyl-sn-glycerol 3-phosphate => 1,2-Diacyl-sn-glycerol (ditetradecanoyl, n-C14:0) + Phosphate  (periplasm)

70. Phospholipase A1 (phosphatidylglycerol, n-C14:0) (periplasm) (PLIPA1G140pp)
   H2O + Phosphatidylglycerol (ditetradecanoyl, n-C14:0) => 2-Acyl-sn-glycero-3-phosphoglycerol (n-C14:0) + H+ + Tetradecanoate (n-C14:0)  (periplasm)

71. Cardiolipin synthase (periplasmic, n-C18:0) (CLPNS180pp)
   2 Phosphatidylglycerol (dioctadecanoyl, n-C18:0) <=> Cardiolipin (tetraoctadecanoyl, n-C18:0) + Glycerol  (periplasm)

72. Cardiolipin hydrolase (periplasm, n-C18:0) (CLPNH180pp)
   Cardiolipin (tetraoctadecanoyl, n-C18:0) + H2O => H+ + 1,2-dioctadecanoyl-sn-glycerol 3-phosphate + Phosphatidylglycerol (dioctadecanoyl, n-C18:0)  (periplasm)

73. Phosphatidate phosphatase (periplasmic, n-C18:0) (PAPA180pp)
   H2O + 1,2-dioctadecanoyl-sn-glycerol 3-phosphate => 1,2-Diacyl-sn-glycerol (dioctadecanoyl, n-C18:0) + Phosphate  (periplasm)

74. Phospholipase A1 (phosphatidylglycerol, n-C18:0) (periplasm) (PLIPA1G180pp)
   H2O + Phosphatidylglycerol (dioctadecanoyl, n-C18:0) => 2-Acyl-sn-glycero-3-phosphoglycerol (n-C18:0) + H+ + Octadecanoate (n-C18:0)  (periplasm)

75. Cardiolipin synthase (periplasmic, n-C18:1) (CLPNS181pp)
   2 Phosphatidylglycerol (dioctadec-11-enoyl, n-C18:1) <=> Cardiolipin (tetraoctadec-11-enoyl, n-C18:1) + Glycerol  (periplasm)

76. Cardiolipin hydrolase (periplasm, n-C18:1) (CLPNH181pp)
   Cardiolipin (tetraoctadec-11-enoyl, n-C18:1) + H2O => H+ + 1,2-dioctadec-11-enoyl-sn-glycerol 3-phosphate + Phosphatidylglycerol (dioctadec-11-enoyl, n-C18:1)  (periplasm)

77. Phosphatidate phosphatase (periplasmic, n-C18:1) (PAPA181pp)
   H2O + 1,2-dioctadec-11-enoyl-sn-glycerol 3-phosphate => 1,2-Diacyl-sn-glycerol (dioctadec-11-enoyl, n-C18:1) + Phosphate  (periplasm)

78. Phospholipase A1 (phosphatidylglycerol, n-C18:1) (periplasm) (PLIPA1G181pp)
   H2O + Phosphatidylglycerol (dioctadec-11-enoyl, n-C18:1) => 2-Acyl-sn-glycero-3-phosphoglycerol (n-C18:1) + H+ + Octadecenoate (n-C18:1)  (periplasm)

79. Phosphatidylglycerol phosphate phosphatase (periplasm, n-C14:1) (PGPP141pp)
   H2O + Phosphatidylglycerophosphate (ditetradec-7-enoyl, n-C14:1) => Phosphatidylglycerol (ditetradec-7-enoyl, n-C14:1) + Phosphate  (periplasm)

80. Phospholipase A1 (phosphatidylglycerol, n-C14:1) (periplasm) (PLIPA1G141pp)
   H2O + Phosphatidylglycerol (ditetradec-7-enoyl, n-C14:1) => 2-Acyl-sn-glycero-3-phosphoglycerol (n-C14:1) + H+ + Tetradecenoate (n-C14:1)  (periplasm)

81. Phosphatidylglycerol phosphate phosphatase (periplasm, n-C16:0) (PGPP160pp), EC 3.1.3.27
   H2O + Phosphatidylglycerophosphate (dihexadecanoyl, n-C16:0) => Phosphatidylglycerol (dihexadecanoyl, n-C16:0) + Phosphate  (periplasm)

82. Phospholipase A1 (phosphatidylglycerol, n-C16:0) (periplasm) (PLIPA1G160pp)
   H2O + Phosphatidylglycerol (dihexadecanoyl, n-C16:0) => 2-Acyl-sn-glycero-3-phosphoglycerol (n-C16:0) + H+ + Hexadecanoate (n-C16:0)  (periplasm)

83. Phosphatidylglycerol phosphate phosphatase (periplasm, n-C16:1) (PGPP161pp), EC 3.1.3.27
   H2O + Phosphatidylglycerophosphate (dihexadec-9-enoyl, n-C16:1) => Phosphatidylglycerol (dihexadec-9-enoyl, n-C16:1) + Phosphate  (periplasm)

84. Phospholipase A1 (phosphatidylglycerol, n-C16:1) (periplasm) (PLIPA1G161pp)
   H2O + Phosphatidylglycerol (dihexadec-9-enoyl, n-C16:1) => 2-Acyl-sn-glycero-3-phosphoglycerol (n-C16:1) + H+ + Hexadecenoate (n-C16:1)  (periplasm)

85. Phosphatidylglycerol phosphate phosphatase (periplasm, n-C18:0) (PGPP180pp), EC 3.1.3.27
   H2O + Phosphatidylglycerophosphate (dioctadecanoyl, n-C18:0) => Phosphatidylglycerol (dioctadecanoyl, n-C18:0) + Phosphate  (periplasm)

86. Phosphatidylglycerol phosphate phosphatase (periplasm, n-C18:1) (PGPP181pp), EC 3.1.3.27
   H2O + Phosphatidylglycerophosphate (dioctadec-11-enoyl, n-C18:1) => Phosphatidylglycerol (dioctadec-11-enoyl, n-C18:1) + Phosphate  (periplasm)

87. Phospholipase A1 (phosphatidylethanolamine, n-C12:0) (periplasm) (PLIPA1E120pp)
   H2O + Phosphatidylethanolamine (didodecanoyl, n-C12:0) => 2-Acyl-sn-glycero-3-phosphoethanolamine (n-C12:0) + Dodecanoate (n-C12:0) + H+  (periplasm)

88. Phospholipase A1 (phosphatidylethanolamine, n-C14:0) (periplasm) (PLIPA1E140pp)
   H2O + Phosphatidylethanolamine (ditetradecanoyl, n-C14:0) => 2-Acyl-sn-glycero-3-phosphoethanolamine (n-C14:0) + H+ + Tetradecanoate (n-C14:0)  (periplasm)

89. Phospholipase A1 (phosphatidylethanolamine, n-C14:1) (periplasm) (PLIPA1E141pp)
   H2O + Phosphatidylethanolamine (ditetradec-7-enoyl, n-C14:1) => 2-Acyl-sn-glycero-3-phosphoethanolamine (n-C14:1) + H+ + Tetradecenoate (n-C14:1)  (periplasm)

90. Phospholipase A1 (phosphatidylethanolamine, n-C16:0) (periplasm) (PLIPA1E160pp), EC 3.1.1.32
   H2O + Phosphatidylethanolamine (dihexadecanoyl, n-C16:0) => 2-Acyl-sn-glycero-3-phosphoethanolamine (n-C16:0) + H+ + Hexadecanoate (n-C16:0)  (periplasm)

91. Phospholipase A1 (phosphatidylethanolamine, n-C16:1) (periplasm) (PLIPA1E161pp)
   H2O + Phosphatidylethanolamine (dihexadec-9enoyl, n-C16:1) => 2-Acyl-sn-glycero-3-phosphoethanolamine (n-C16:1) + H+ + Hexadecenoate (n-C16:1)  (periplasm)

92. Phospholipase A1 (phosphatidylethanolamine, n-C18:0) (periplasm) (PLIPA1E180pp), EC 3.1.1.32
   H2O + Phosphatidylethanolamine (dioctadecanoyl, n-C18:0) => 2-Acyl-sn-glycero-3-phosphoethanolamine (n-C18:0) + H+ + Octadecanoate (n-C18:0)  (periplasm)

93. Phospholipase A1 (phosphatidylethanolamine, n-C18:1) (periplasm) (PLIPA1E181pp)
   H2O + Phosphatidylethanolamine (dioctadec-11-enoyl, n-C18:1) => 2-Acyl-sn-glycero-3-phosphoethanolamine (n-C18:1) + H+ + Octadecenoate (n-C18:1)  (periplasm)

94. Phospholipase A2 (phosphatidate, n-C12:0) (periplasm) (PLIPA2A120pp), EC 3.1.1.4
   H2O + 1,2-didodecanoyl-sn-glycerol 3-phosphate => 1-dodecanoyl-sn-glycerol 3-phosphate + Dodecanoate (n-C12:0) + H+  (periplasm)

95. Lysophospholipase L1 (2-acylglycerophosphotidate, n-C12:0) (periplasm) (LPLIPAL1A120pp), EC 3.1.1.5
   1-dodecanoyl-sn-glycerol 3-phosphate + H2O => Dodecanoate (n-C12:0) + Glycerol 3-phosphate + H+  (periplasm)

Genes: k141_58_43, k141_11_36, k141_53_16, k141_21_3, k141_42_41, k141_7_20, k141_40_38, k141_30_13, k141_11_49, k141_55_11